Vitamin B2 metabolism in Enterococcus durans FB129 CNAB 4
Subsystem of AGORA2 Enterococcus durans FB129 CNAB 4, a genome-scale metabolic model of Enterococcus durans FB129 CNAB 4, version 2.01. It holds 4 reactions and 6 genes.

reaction | equation | compartment | EC | gene rule | PMID
Ferroxidase | 4 Fe2+ + 4 H+ + O2 => 4 Fe3+ + 2 H2O | cytosol | 1.16.3.1 | HMPREF9307_RS15330 or HMPREF9307_RS12920 | -
GTP diphosphokinase | ATP + GTP => AMP + Guanosine 3-diphosphate 5-triphosphate + H+ | cytosol | 2.7.6.5 | (HMPREF9307_RS07610 or HMPREF9307_RS16400) or HMPREF9307_RS07505 | -
Riboflavin Kinase | ATP + Riboflavin => ADP + FMN + H+ | cytosol | 2.7.1.26 | 883162.3.1247_17_19.peg | -
FMN Adenylyltransferase | ATP + FMN + H+ => FAD + Diphosphate | cytosol | 2.7.7.2 | 883162.3.1247_17_19.peg | -

Genes: HMPREF9307_RS15330, HMPREF9307_RS12920, 883162.3.1247_17_19.peg, HMPREF9307_RS07610, HMPREF9307_RS16400, HMPREF9307_RS07505